A KEGG organism pathway
Organism: Mycobacterium tuberculosis CCDC5079 (Prokaryotes > Bacteria > Actinomycetota > Mycobacterium)
Derived from the reference map by orthology, which does not show that the pathway is active here.

[Genes]
* nth (CFBS_3893): ultraviolet N-glycosylase/AP lyase [K10773; EC 3.2.2.-, 4.2.99.18]
* ung (CFBS_3139): uracil-DNA glycosylase [K03648; EC 3.2.2.27]
* mutY (CFBS_3805): putative A/G-specific adenine glycosylase [K03575; EC 3.2.2.31]
* mpg (CFBS_1779): 3-methyladenine DNA glycosylase [K03652; EC 3.2.2.21]
* fpg (CFBS_3082): formamidopyrimidine-DNA glycosylase [K10563; EC 3.2.2.23, 4.2.99.18]
* CFBS_0992: formamidopyrimidine-DNA-glycosylase [K10563; EC 3.2.2.23, 4.2.99.18]
* nei (CFBS_3488): endonuclease VIII [K05522; EC 3.2.2.-, 4.2.99.18]
* CFBS_2610: formamidopyrimidine-DNA glycosylase [K05522; EC 3.2.2.-, 4.2.99.18]
* alkA (CFBS_1400): ada regulatory protein AlkA [K13529; EC 3.2.2.21]
* tagA (CFBS_1289): DNA-3-methyladenine glycosidase I [K01246; EC 3.2.2.20]
* CFBS_1339: hypothetical protein [K21929; EC 3.2.2.27]
* xthA (CFBS_0444): exodeoxyribonuclease III protein [K01142; EC 3.1.11.2]
* CFBS_0705: endonuclease IV [K01151; EC 3.1.21.2]
* polA (CFBS_1718): DNA polymerase I [K02335; EC 2.7.7.7]
* ligA (CFBS_3179): NAD-dependent DNA ligase LigA [K01972; EC 6.5.1.2]

This pathway is Base excision repair - Mycobacterium tuberculosis CCDC5079.
KEGG pathway mtur03410
Class: Genetic Information Processing > Replication and repair
